I48 (AGStecher/OMM12-Resource): L-phenylalanine biosynthesis III (cytosolic, plants)
Organism: Bacteroides caecimuris
4 reactions and 2 genes.

1. L-arogenate:2-oxoglutarate aminotransferase, EC 2.6.1.78
   Oxaloacetate + Pretyrosine <=> L-Aspartate + Prephenate  (cytosol)
   Genes: QQR16427_1 or QQR18728_1

2. L-Phenylalanine:2-oxoglutarate aminotransferase, EC 2.6.1.1, 2.6.1.57, 2.6.1.27
   2-Oxoglutarate + L-Phenylalanine <=> L-Glutamate + Phenylpyruvate  (cytosol)
   Genes: QQR16427_1 or QQR18728_1

3. L-Tyrosine:2-oxoglutarate aminotransferase, EC 2.6.1.1
   2-Oxoglutarate + L-Tyrosine <=> L-Glutamate + p-hydroxyphenylpyruvate  (cytosol)
   Genes: QQR16427_1 or QQR18728_1

4. 2-keto-4-methylthiobutyrate transamination, EC 2.6.1.57
   L-Glutamate + 4-methylthio 2-oxobutyrate <=> 2-Oxoglutarate + L-Methionine  (cytosol)
   Genes: QQR18728_1

Genes: QQR16427_1, QQR18728_1